Path2Models BMID000000140960: Pyrimidine metabolism
Organism: Streptococcus pneumoniae serotype 19F (strain G54)
69 reactions and 73 genes.
The model assigns no subsystems; reactions are grouped by the KEGG pathway of their KEGG reaction, so a group may be only a fragment of its pathway. Arrows are two-way because the pipeline did not curate directions.

- UDP + ADP ⇌ ATP + UMP(2-) in the intracellular. ATP:UMP phosphotransferase (EC 2.7.4.14, 2.7.4.22, 2.7.4.25, 2.7.4.4), encoded by SPG_0871 or SPG_1527 or MetaCyc_GCA3_871_MONOMER or MetaCyc_GCA3_1525_MONOMER.
- uracil + 5-phosphoribosyl diphosphate ⇌ diphosphate(3-) + UMP(2-) in the intracellular. UMP:diphosphate phospho-alpha-D-ribosyltransferase (EC 2.4.2.9), encoded by SPG_0676 or SPG_1172 or MetaCyc_GCA3_676_MONOMER or MetaCyc_GCA3_1172_MONOMER.
- orotate + 5-phosphoribosyl diphosphate ⇌ diphosphate(3-) + orotidine 5'-phosphate(3-) in the intracellular. Orotidine-5'-phosphate:diphosphate phospho-alpha-D-ribosyl-transferase (EC 2.4.2.10), encoded by SPG_0632 or MetaCyc_GCA3_632_MONOMER.
- H(+) + orotidine 5'-phosphate(3-) ⇌ CO(2) + UMP(2-) in the intracellular. orotidine-5'-phosphate carboxy-lyase (UMP-forming) (EC 4.1.1.23), encoded by SPG_0631 or MetaCyc_GCA3_631_MONOMER.
- H(+) + ADP + UMP(2-) ⇌ uridine + ATP in the intracellular. ATP:uridine 5'-phosphotransferase (EC 2.7.1.48), encoded by SPG_1102 or MetaCyc_GCA3_1102_MONOMER.
- 2 H(+) + UDP + UMP(2-) ⇌ UTP (3-) + uridine in the intracellular. UTP:uridine 5'-phosphotransferase (EC 2.7.1.48), encoded by SPG_1102.
- H(+) + uridine + GTP ⇌ H(+) + GDP(2-) + UMP(2-) in the intracellular. GTP:uridine 5'-phosphotransferase (EC 2.7.1.48), encoded by SPG_1102 or MetaCyc_GCA3_1102_MONOMER.
- H(+) + cytidine + GTP ⇌ H(+) + GDP(2-) + CMP in the intracellular. GTP:cytidine 5'-phosphotransferase (EC 2.7.1.-, 2.7.1.48), encoded by SPG_1102.
- 2 H(+) + UMP(2-) + IDP ⇌ uridine + ITP(3-) in the intracellular. ITP:uridine 5'-phosphotransferase (EC 2.7.1.48), encoded by SPG_1102.
- 2 H(+) + CMP + IDP ⇌ cytidine + ITP(3-) in the intracellular. ITP:cytidine 5'-phosphotransferase (EC 2.7.1.48), encoded by SPG_1102.
- H(+) + CMP + ADP ⇌ ATP + cytidine in the intracellular. ATP:cytidine 5'-phosphotransferase (EC 2.7.1.-, 2.7.1.48, 2.7.1.76), encoded by SPG_1102.
- 2 H(+) + UDP + CMP ⇌ UTP (3-) + cytidine in the intracellular. UTP:cytidine 5'-phosphotransferase (EC 2.7.1.48), encoded by SPG_1102.
- H(+) + CMP + dADP ⇌ dATP + cytidine in the intracellular. dATP:cytidine 5'-phosphotransferase (EC 2.7.1.48), encoded by SPG_1102.
- 2 H(+) + CMP + dGDP ⇌ cytidine + dGTP(3-) in the intracellular. dGTP:cytidine 5'-phosphotransferase (EC 2.7.1.48), encoded by SPG_1102.
- 2 H(+) + dTDP + CMP ⇌ cytidine + dTTP(3-) in the intracellular. dTTP:cytidine 5'-phosphotransferase (EC 2.7.1.48), encoded by SPG_1102.
- 2 H(+) + CMP + dCDP ⇌ cytidine + dCTP(3-) in the intracellular. dCTP:cytidine 5'-phosphotransferase (EC 2.7.1.48), encoded by SPG_1102.
- 2 H(+) + CMP + dUDP ⇌ cytidine + dUTP(3-) in the intracellular. dUTP:cytidine 5'-phosphotransferase (EC 2.7.1.48), encoded by SPG_1102.
- H(+) + H2O + cytidine ⇌ NH4(+) + uridine in the intracellular. Cytidine aminohydrolase (EC 3.5.4.5), encoded by SPG_0764 or MetaCyc_GCA3_2005_MONOMER or MetaCyc_GCA3_764_MONOMER.
- 2 H(+) + CTP(3-) + ADP + phosphate ⇌ UTP (3-) + NH4(+) + ATP in the intracellular. UTP:ammonia ligase (ADP-forming) (EC 6.3.4.2), encoded by SPG_0448.
- H(+) + H2O + dCMP(2-) ⇌ NH4(+) + dUMP in the intracellular. dCMP aminohydrolase (EC 3.5.4.12, 3.5.4.14), encoded by SPG_0675 or MetaCyc_GCA3_2005_MONOMER.
- H2O + dUTP(3-) ⇌ H(+) + diphosphate(3-) + dUMP in the intracellular. dUTP nucleotidohydrolase (EC 3.6.1.19, 3.6.1.23), encoded by SPG_0028 or SPG_1765 or MetaCyc_GCA3_28_MONOMER.
- dUDP + ADP ⇌ dUMP + ATP in the intracellular. ATP:dUMP phosphotransferase (EC 2.7.4.14, 2.7.4.22, 2.7.4.25, 2.7.4.4, 2.7.4.9, 2.7.4.-), encoded by SPG_0861.
- H(+) + dUMP + ADP ⇌ ATP + 2'-deoxyuridine in the intracellular. ATP:deoxyuridine 5'-phosphotransferase (EC 2.7.1.21, 2.7.1.76), encoded by SPG_0944 or MetaCyc_GCA3_944_MONOMER.
- H(+) + H2O + 2'-deoxycytidine ⇌ NH4(+) + 2'-deoxyuridine in the intracellular. Deoxycytidine aminohydrolase (EC 3.5.4.14, 3.5.4.5), encoded by SPG_0764 or MetaCyc_GCA3_675_MONOMER.
- 2'-deoxyuridine + phosphate ⇌ uracil + 2-deoxy-alpha-D-ribose 1-phosphate(2-) in the intracellular. deoxyuridine:orthophosphate 2-deoxy-D-ribosyltransferase (EC 2.4.2.1, 2.4.2.2, 2.4.2.23, 2.4.2.4), encoded by SPG_0752 or SPG_0756 or MetaCyc_GCA3_762_MONOMER.
- thymidine + phosphate ⇌ thymine + 2-deoxy-alpha-D-ribose 1-phosphate(2-) in the intracellular. thymidine:phosphate deoxy-alpha-D-ribosyltransferase (EC 2.4.2.2, 2.4.2.4), encoded by MetaCyc_GCA3_762_MONOMER.
- uridine + phosphate ⇌ uracil + alpha-D-ribose 1-phosphate(2-) in the intracellular. Uridine:phosphate alpha-D-ribosyltransferase (EC 2.4.2.2, 2.4.2.3), encoded by MetaCyc_GCA3_762_MONOMER.
- cytidine + phosphate ⇌ alpha-D-ribose 1-phosphate(2-) + cytosine in the intracellular. Cytidine:orthophosphate alpha-D-ribosyltransferase (EC 2.4.2.2), encoded by SPG_0762.
- H2O + cytidine ⇌ beta-D-ribose + cytosine in the intracellular. Cytidine ribohydrolase (EC 3.2.2.1, 3.2.2.3, 3.2.2.8), encoded by SPG_0762.
- H(+) + H2O + cytosine ⇌ NH4(+) + uracil in the intracellular. Cytosine aminohydrolase (EC 3.5.4.1), encoded by MetaCyc_GCA3_26_MONOMER or MetaCyc_GCA3_27_MONOMER.
- H(+) + H2O + dCTP(3-) ⇌ NH4(+) + dUTP(3-) in the intracellular. dCTP aminohydrolase (EC 3.5.4.13, 3.5.4.14), encoded by MetaCyc_GCA3_675_MONOMER.
- 2 H(+) + dUDP + UMP(2-) ⇌ uridine + dUTP(3-) in the intracellular. dUTP:uridine 5'-phosphotransferase (EC 2.7.1.48), encoded by SPG_1102.
- thioredoxin disulfide + H2O + dUTP(3-) ⇌ UTP (3-) + thioredoxin in the intracellular. 2'-Deoxyuridine 5'-triphosphate:oxydized-thioredoxin 2'-oxidoreductase (EC 1.17.4.2), encoded by SPG_0189.
- thioredoxin + UDP ⇌ thioredoxin disulfide + H2O + dUDP in the intracellular. 2'-Deoxyuridine 5'-diphosphate:oxidized-thioredoxin 2'-oxidoreductase (EC 1.17.4.1), encoded by SPG_1077 or SPG_1078 or MetaCyc_GCA3_1078_MONOMER.
- H(+) + ATP + dUDP ⇌ dUTP(3-) + ADP in the intracellular. ATP:dUDP phosphotransferase (EC 2.7.4.6), encoded by SPG_1860.
- H(+) + thioredoxin disulfide + NADPH ⇌ thioredoxin + NADP(+) in the intracellular. NADPH:oxidized-thioredoxin oxidoreductase (EC 1.6.4.5, 1.8.1.9), encoded by SPG_1384 or SPG_1489 or MetaCyc_GCA3_1383_MONOMER.
- thioredoxin + CTP(3-) ⇌ thioredoxin disulfide + H2O + dCTP(3-) in the intracellular. 2'-Deoxyuridine 5'-triphosphate:oxydized-thioredoxin 2'-oxidoreductase (EC 1.17.4.2), encoded by SPG_0189.
- 2 H(+) + dCDP + UMP(2-) ⇌ uridine + dCTP(3-) in the intracellular. dCTP:uridine 5'-phosphotransferase (EC 2.7.1.48), encoded by SPG_1102.
- H(+) + ATP + dCDP ⇌ dCTP(3-) + ADP in the intracellular. ATP:dCDP phosphotransferase (EC 2.7.4.6), encoded by SPG_1860 or MetaCyc_GCA3_1858_MONOMER.
- diphosphate(3-) + DNA ⇌ dCTP(3-) + DNA in the intracellular. Deoxycytidine triphosphate:DNA deoxynucleotidyltransferase (DNA-directed) (EC 2.7.7.7), encoded by SPG_0002 or SPG_0038 or SPG_0257 or SPG_0696 or SPG_0788 or SPG_0821 or SPG_0862 or SPG_0918.
- diphosphate(3-) + DNA ⇌ dTTP(3-) + DNA in the intracellular. deoxythymidine triphosphate:DNA deoxynucleotidyltransferase (DNA-directed) (EC 2.7.7.7), encoded by SPG_0002 or SPG_0038 or SPG_0257 or SPG_0696 or SPG_0788 or SPG_0821 or SPG_0862 or SPG_0918.
- 2 H(+) + dTDP + UMP(2-) ⇌ uridine + dTTP(3-) in the intracellular. dTTP:uridine 5'-phosphotransferase (EC 2.7.1.48), encoded by SPG_1102.
- H(+) + dTDP + ATP ⇌ dTTP(3-) + ADP in the intracellular. ATP:dTDP phosphotransferase (EC 2.7.4.6), encoded by SPG_1860 or MetaCyc_GCA3_1858_MONOMER.
- H(+) + dADP + UMP(2-) ⇌ dATP + uridine in the intracellular. dATP:uridine 5'-phosphotransferase (EC 2.7.1.48), encoded by SPG_1102.
- 2 H(+) + dGDP + UMP(2-) ⇌ uridine + dGTP(3-) in the intracellular. dGTP:uridine 5'-phosphotransferase (EC 2.7.1.48), encoded by SPG_1102.
- thioredoxin + CDP ⇌ thioredoxin disulfide + H2O + dCDP in the intracellular. 2'-Deoxycytidine diphosphate:oxidized-thioredoxin 2'-oxidoreductase (EC 1.17.4.1), encoded by SPG_1077 or SPG_1078 or MetaCyc_GCA3_1077_MONOMER.
- dCDP + ADP ⇌ dCMP(2-) + ATP in the intracellular. ATP:dCMP phosphotransferase (EC 2.7.4.14, 2.7.4.25, 2.7.4.-), encoded by SPG_1527 or MetaCyc_GCA3_1525_MONOMER.
- H2O + dCDP ⇌ H(+) + dCMP(2-) + phosphate in the intracellular. dCDP nucleotidohydrolase (EC 3.6.1.12, 3.6.1.15, 3.6.1.19, 3.6.1.6, 3.6.1.9), encoded by SPG_1527.
- diphosphate(3-) + A 3'-phosphopolynucleotide ⇌ UTP (3-) + A 3'-phosphopolynucleotide in the intracellular. UTP:RNA uridylyltransferase (EC 2.7.7.48, 2.7.7.52, 2.7.7.6), encoded by SPG_0220 or SPG_0446 or SPG_1643 or SPG_1861 or SPG_1862.
- UDP + A 3'-phosphopolynucleotide ⇌ A 3'-phosphopolynucleotide + phosphate in the intracellular. polyribonucleotide:phosphate uridylyltransferase (EC 2.7.7.8), encoded by SPG_0536.
- A 3'-phosphopolynucleotide + CTP(3-) ⇌ diphosphate(3-) + A 3'-phosphopolynucleotide in the intracellular. CTP:RNA cytidylyltransferase (DNA-directed) (EC 2.7.7.48, 2.7.7.6), encoded by SPG_0220 or SPG_0446 or SPG_1643 or SPG_1861 or SPG_1862.
- CDP + A 3'-phosphopolynucleotide ⇌ A 3'-phosphopolynucleotide + phosphate in the intracellular. polyribonucleotide:phosphate cytidylyltransferase (EC 2.7.7.8), encoded by SPG_0536.
- H(+) + diphosphate(3-) + UMP(2-) ⇌ UTP (3-) + H2O in the intracellular. Uridine triphosphate pyrophosphohydrolase (EC 3.1.3.31, 3.1.4.1, 3.6.1.19, 3.6.1.23, 3.6.1.8, 3.6.1.9), encoded by SPG_1765.
- H(+) + UDP + ATP ⇌ UTP (3-) + ADP in the intracellular. ATP:UDP phosphotransferase (EC 2.7.4.6), encoded by SPG_1860 or MetaCyc_GCA3_1858_MONOMER.
- 2 H(+) + CTP(3-) + ADP + L-glutamate + phosphate ⇌ UTP (3-) + H2O + ATP + L-glutamine zwitterion in the intracellular. UTP:L-glutamine amido-ligase (ADP-forming) (EC 6.3.4.2), encoded by SPG_0448 or MetaCyc_GCA3_448_MONOMER.
- H2O + 2 ATP + L-glutamine zwitterion + bicarbonate ⇌ 2 H(+) + carbamoyl phosphate(2-) + 2 ADP + L-glutamate + phosphate in the intracellular. hydrogen-carbonate:L-glutamine amido-ligase (ADP-forming, carbamate-phosphorylating) (EC 6.3.5.5), encoded by SPG_1169 or SPG_1170 or MetaCyc_GCA3_1169_MONOMER or MetaCyc_GCA3_1170_MONOMER.
- H(+) + N-carbamoyl-L-aspartate(2-) + phosphate ⇌ carbamoyl phosphate(2-) + L-aspartate(1-) in the intracellular. carbamoyl-phosphate:L-aspartate carbamoyltransferase (EC 2.1.3.2), encoded by SPG_1171 or MetaCyc_GCA3_1171_MONOMER.
- H2O + pseudouridine 5'-phosphate(2-) ⇌ uracil + D-ribose 5-phosphate in the intracellular. uracil hydro-lyase (adding D-ribose 5-phosphate;pseudouridine-5'-phosphate-forming) (EC 3.2.-.-, 4.2.1.70), encoded by MetaCyc_GCA3_1104_MONOMER.
- (6R)-5,10-methylenetetrahydrofolate + dUMP ⇌ dTMP + dihydrofolate(2-) in the intracellular. 5,10-Methylenetetrahydrofolate:dUMP C-methyltransferase (EC 2.1.1.45), encoded by SPG_0610 or MetaCyc_GCA3_610_MONOMER.
- dTDP + ADP ⇌ dTMP + ATP in the intracellular. ATP:dTMP phosphotransferase (EC 2.7.4.12, 2.7.4.9), encoded by SPG_0861 or MetaCyc_GCA3_861_MONOMER.
- H(+) + dTMP + ADP ⇌ ATP + thymidine in the intracellular. ATP:thymidine 5'-phosphotransferase (EC 2.7.1.21), encoded by SPG_0944 or MetaCyc_GCA3_944_MONOMER.
- orotate + succinate(2-) ⇌ (S)-dihydroorotate + fumarate(2-) in the intracellular. (S)-dihydroorotate:fumarate oxidoreductase (EC 1.3.98.1), encoded by SPG_0695 or SPG_0888.
- H2O + (S)-dihydroorotate ⇌ H(+) + N-carbamoyl-L-aspartate(2-) in the intracellular. (S)-dihydroorotate amidohydrolase (EC 3.5.2.3), encoded by SPG_1067 or MetaCyc_GCA3_1067_MONOMER.
- orotate + a quinol ⇌ a quinone + (S)-dihydroorotate in the intracellular. (S)-dihydroorotate:quinone oxidoreductase (EC 1.3.5.2), encoded by SPG_0695 or SPG_0888.
- H(+) + NADH(2-) + orotate ⇌ (S)-dihydroorotate + NAD(+) in the intracellular. (S)-dihydroorotate:NAD+ oxidoreductase (EC 1.3.1.14, 1.3.3.2, 1.3.99.11), encoded by SPG_0695 or SPG_0888 or MetaCyc_GCA3_887_MONOMER or MetaCyc_GCA3_888_MONOMER.
- H(+) + pseudouridine 5'-phosphate(2-) + ADP ⇌ ATP + pseudouridine in the intracellular. ATP:pseudouridine 5'-phosphotransferase (EC 2.7.1.83), no gene assigned.
- H(+) + CDP + ATP ⇌ CTP(3-) + ADP in the intracellular. ATP:CDP phosphotransferase (EC 2.7.4.3, 2.7.4.6), encoded by SPG_1860 or MetaCyc_GCA3_1858_MONOMER.
- H2O + CTP(3-) ⇌ H(+) + CDP + phosphate in the intracellular. CTP phosphohydrolase (EC 3.1.3.2, 3.1.3.8, 3.1.4.16, 3.1.4.37, 3.6.1.15, 3.6.1.28, 3.6.1.3, 3.6.1.5, 3.6.1.6, 3.6.1.9, 3.6.3.44, 3.6.4.1, 3.6.4.12, 3.6.4.13, 3.6.4.2, 3.6.4.8, 3.6.4.9), no gene assigned.
- CDP + ADP ⇌ ATP + CMP in the intracellular. ATP:CMP phosphotransferase (EC 2.7.4.14, 2.7.4.25, 2.7.4.3), encoded by SPG_1527 or MetaCyc_GCA3_1525_MONOMER.